One subsystem of blankName (saracardoso/Metabolic_Models), a genome-scale metabolic model of Homo sapiens: 55 reactions and 11 genes.

- AMP + lauroyl-CoA + PPi -> ATP + CoA + lauric acid in the endoplasmic reticulum. MAR02942 (EC 6.2.1.3), encoded by ACSL4 or ACSBG1 or ACSL3 or ACSBG2 or SLC27A2 or ACSL1 or ACSL6 or ACSL5 or MEIKIN. Closed in the default model.
- AMP + PPi + tridecanoyl-CoA -> ATP + CoA + tridecylic acid in the endoplasmic reticulum. MAR02943 (EC 6.2.1.3), encoded by ACSL4 or ACSBG1 or ACSL3 or ACSBG2 or SLC27A2 or ACSL1 or ACSL6 or ACSL5 or MEIKIN. Closed in the default model.
- AMP + myristoyl-CoA + PPi -> ATP + CoA + myristic acid in the endoplasmic reticulum. MAR02944 (EC 6.2.1.3), encoded by ACSL4 or ACSBG1 or ACSL3 or ACSBG2 or SLC27A2 or ACSL1 or ACSL6 or ACSL5 or MEIKIN. Closed in the default model.
- 5-tetradecenoyl-CoA + AMP + PPi -> ATP + CoA + physeteric acid in the endoplasmic reticulum. MAR02945 (EC 6.2.1.3), encoded by ACSL4 or ACSBG1 or ACSL3 or ACSBG2 or SLC27A2 or ACSL1 or ACSL6 or ACSL5 or MEIKIN. Closed in the default model.
- (9E)-tetradecenoic acid + ATP + CoA -> (9E)-tetradecenoyl-CoA + AMP + PPi in the endoplasmic reticulum. MAR02946 (EC 6.2.1.3), encoded by ACSL4 or ACSBG1 or ACSL3 or ACSBG2 or SLC27A2 or ACSL1 or ACSL6 or ACSL5 or MEIKIN. Closed in the default model.
- (7Z)-tetradecenoic acid + ATP + CoA -> (7Z)-tetradecenoyl-CoA + AMP + PPi in the endoplasmic reticulum. MAR02947 (EC 6.2.1.3), encoded by ACSL4 or ACSBG1 or ACSL3 or ACSBG2 or SLC27A2 or ACSL1 or ACSL6 or ACSL5 or MEIKIN. Closed in the default model.
- AMP + pentadecanoyl-CoA + PPi -> ATP + CoA + pentadecylic acid in the endoplasmic reticulum. MAR02948 (EC 6.2.1.3), encoded by ACSL4 or ACSBG1 or ACSL3 or ACSBG2 or SLC27A2 or ACSL1 or ACSL6 or ACSL5 or MEIKIN. Closed in the default model.
- AMP + palmitoyl-CoA + PPi <-> ATP + CoA + palmitate in the endoplasmic reticulum. MAR02949 (EC 6.2.1.3), encoded by ACSL4 or ACSBG1 or ACSL3 or ACSBG2 or SLC27A2 or ACSL1 or ACSL6 or ACSL5 or MEIKIN. PMID 8584017, 10548543, 17379924, 17681178, 10548543.
- 7-hexadecenoyl-CoA + AMP + PPi -> 7-palmitoleic acid + ATP + CoA in the endoplasmic reticulum. MAR02951 (EC 6.2.1.3), encoded by ACSL4 or ACSBG1 or ACSL3 or ACSBG2 or SLC27A2 or ACSL1 or ACSL6 or ACSL5 or MEIKIN. Closed in the default model.
- AMP + palmitoleoyl-CoA + PPi <-> ATP + CoA + palmitolate in the endoplasmic reticulum. MAR02952 (EC 6.2.1.3), encoded by ACSL4 or ACSBG1 or ACSL3 or ACSBG2 or SLC27A2 or ACSL1 or ACSL6 or ACSL5 or MEIKIN. PMID 8584017, 9784915, 10479480.
- AMP + heptadecanoyl-CoA + PPi -> ATP + CoA + margaric acid in the endoplasmic reticulum. MAR02954 (EC 6.2.1.3), encoded by ACSL4 or ACSBG1 or ACSL3 or ACSBG2 or SLC27A2 or ACSL1 or ACSL6 or ACSL5 or MEIKIN. Closed in the default model.
- (10Z)-heptadecenoic acid + ATP + CoA -> (10Z)-heptadecenoyl-CoA + AMP + PPi in the endoplasmic reticulum. MAR02955 (EC 6.2.1.3), encoded by ACSL4 or ACSBG1 or ACSL3 or ACSBG2 or SLC27A2 or ACSL1 or ACSL6 or ACSL5 or MEIKIN. Closed in the default model.
- 9-heptadecenoyl-CoA + AMP + PPi -> 9-heptadecylenic acid + ATP + CoA in the endoplasmic reticulum. MAR02956 (EC 6.2.1.3), encoded by ACSL4 or ACSBG1 or ACSL3 or ACSBG2 or SLC27A2 or ACSL1 or ACSL6 or ACSL5 or MEIKIN. Closed in the default model.
- AMP + PPi + stearoyl-CoA -> ATP + CoA + stearate in the endoplasmic reticulum. MAR02957 (EC 6.2.1.3), encoded by ACSL4 or ACSBG1 or ACOT2 or ACSL3 or ACSBG2 or SLC27A2 or ACSL1 or ACSL6 or ACOT4 or ACSL5 or MEIKIN. PMID 8584017. Closed in the default model.
- ATP + CoA + oleate -> AMP + oleoyl-CoA + PPi in the endoplasmic reticulum. MAR02959 (EC 6.2.1.3), encoded by ACSL4 or ACSBG1 or ACSL3 or ACSBG2 or SLC27A2 or ACSL1 or ACSL6 or ACSL5 or MEIKIN. PMID 8584017. Closed in the default model.
- (9E)-octadecenoyl-CoA + AMP + PPi -> ATP + CoA + elaidate in the endoplasmic reticulum. MAR02961 (EC 6.2.1.3), encoded by ACSL4 or ACSBG1 or ACSL3 or ACSBG2 or SLC27A2 or ACSL1 or ACSL6 or ACSL5 or MEIKIN. Closed in the default model.
- (13Z)-octadecenoic acid + ATP + CoA -> (13Z)-octadecenoyl-CoA + AMP + PPi in the endoplasmic reticulum. MAR02962 (EC 6.2.1.3), encoded by ACSL4 or ACSBG1 or ACSL3 or ACSBG2 or SLC27A2 or ACSL1 or ACSL6 or ACSL5 or MEIKIN. Closed in the default model.
- AMP + cis-vaccenoyl-CoA + PPi -> ATP + cis-vaccenic acid + CoA in the endoplasmic reticulum. MAR02963 (EC 6.2.1.3), encoded by ACSL4 or ACSBG1 or ACSL3 or ACSBG2 or SLC27A2 or ACSL1 or ACSL6 or ACSL5 or MEIKIN. Closed in the default model.
- (6Z,9Z)-octadecadienoic acid + ATP + CoA -> (6Z,9Z)-octadecadienoyl-CoA + AMP + PPi in the endoplasmic reticulum. MAR02964 (EC 6.2.1.3), encoded by ACSL4 or ACSBG1 or ACSL3 or ACSBG2 or SLC27A2 or ACSL1 or ACSL6 or ACSL5 or MEIKIN. Closed in the default model.
- AMP + nonadecanoyl-CoA + PPi -> ATP + CoA + nonadecylic acid in the endoplasmic reticulum. MAR02965 (EC 6.2.1.3), encoded by ACSL4 or ACSBG1 or ACSL3 or ACSBG2 or SLC27A2 or ACSL1 or ACSL6 or ACSL5 or MEIKIN. Closed in the default model.
- AMP + eicosanoyl-CoA + PPi -> ATP + CoA + eicosanoate in the endoplasmic reticulum. MAR02966 (EC 6.2.1.3), encoded by ACSL4 or ACSBG1 or ACSL3 or ACSBG2 or SLC27A2 or ACSL1 or ACSL6 or ACSL5 or MEIKIN. Closed in the default model.
- (11Z)-eicosenoyl-CoA + AMP + PPi -> ATP + cis-gondoic acid + CoA in the endoplasmic reticulum. MAR02967 (EC 6.2.1.3), encoded by ACSL4 or ACSBG1 or ACSL3 or ACSBG2 or SLC27A2 or ACSL1 or ACSL6 or ACSL5 or MEIKIN. Closed in the default model.
- (13Z)-eicosenoic acid + ATP + CoA -> (13Z)-eicosenoyl-CoA + AMP + PPi in the endoplasmic reticulum. MAR02968 (EC 6.2.1.3), encoded by ACSL4 or ACSBG1 or ACSL3 or ACSBG2 or SLC27A2 or ACSL1 or ACSL6 or ACSL5 or MEIKIN. Closed in the default model.
- 9-eicosenoic acid + ATP + CoA -> 9-eicosenoyl-CoA + AMP + PPi in the endoplasmic reticulum. MAR02969 (EC 6.2.1.3), encoded by ACSL4 or ACSBG1 or ACSL3 or ACSBG2 or SLC27A2 or ACSL1 or ACSL6 or ACSL5 or MEIKIN. Closed in the default model.
- (8Z,11Z)-eicosadienoyl-CoA + AMP + PPi -> 8,11-eicosadienoic acid + ATP + CoA in the endoplasmic reticulum. MAR02970 (EC 6.2.1.3), encoded by ACSL4 or ACSBG1 or ACSL3 or ACSBG2 or SLC27A2 or ACSL1 or ACSL6 or ACSL5 or MEIKIN. Closed in the default model.
- (5Z,8Z,11Z)-eicosatrienoyl-CoA + AMP + PPi -> ATP + CoA + mead acid in the endoplasmic reticulum. MAR02971 (EC 6.2.1.3), encoded by ACSL4 or ACSBG1 or ACSL3 or ACSBG2 or SLC27A2 or ACSL1 or ACSL6 or ACSL5 or MEIKIN. Closed in the default model.
- AMP + heneicosanoyl-CoA + PPi -> ATP + CoA + henicosanoic acid in the endoplasmic reticulum. MAR02972 (EC 6.2.1.3), encoded by ACSL4 or ACSBG1 or ACSL3 or ACSBG2 or SLC27A2 or ACSL1 or ACSL6 or ACSL5 or MEIKIN. Closed in the default model.
- AMP + docosanoyl-CoA + PPi -> ATP + behenic acid + CoA in the endoplasmic reticulum. MAR02973 (EC 6.2.1.3), encoded by ACSL4 or ACSBG1 or ACSL3 or ACSBG2 or SLC27A2 or ACSL1 or ACSL6 or ACSL5 or MEIKIN. Closed in the default model.
- (13Z)-docosenoyl-CoA + AMP + PPi -> ATP + cis-erucic acid + CoA in the endoplasmic reticulum. MAR02974 (EC 6.2.1.3), encoded by ACSL4 or ACSBG1 or ACSL3 or ACSBG2 or SLC27A2 or ACSL1 or ACSL6 or ACSL5 or MEIKIN. Closed in the default model.
- (11Z)-docosenoyl-CoA + AMP + PPi -> ATP + cis-cetoleic acid + CoA in the endoplasmic reticulum. MAR02975 (EC 6.2.1.3), encoded by ACSL4 or ACSBG1 or ACSL3 or ACSBG2 or SLC27A2 or ACSL1 or ACSL6 or ACSL5 or MEIKIN. Closed in the default model.
- AMP + PPi + tricosanoyl-CoA -> ATP + CoA + tricosanoic acid in the endoplasmic reticulum. MAR02976 (EC 6.2.1.3), encoded by ACSL4 or ACSBG1 or ACSL3 or ACSBG2 or SLC27A2 or ACSL1 or ACSL6 or ACSL5 or MEIKIN. Closed in the default model.
- AMP + PPi + tetracosanoyl-CoA -> ATP + CoA + lignocerate in the endoplasmic reticulum. MAR02977 (EC 6.2.1.3), encoded by ACSL4 or ACSBG1 or ACSL3 or ACSBG2 or SLC27A2 or ACSL1 or ACSL6 or ACSL5 or MEIKIN. Closed in the default model.
- (15Z)-tetracosenoyl-CoA + AMP + PPi -> ATP + CoA + nervonic acid in the endoplasmic reticulum. MAR02978 (EC 6.2.1.3), encoded by ACSL4 or ACSBG1 or ACSL3 or ACSBG2 or SLC27A2 or ACSL1 or ACSL6 or ACSL5 or MEIKIN. Closed in the default model.
- AMP + hexacosanoyl-CoA + PPi -> ATP + cerotic acid + CoA in the endoplasmic reticulum. MAR02979 (EC 6.2.1.3), encoded by ACSL4 or ACSBG1 or ACSL3 or ACSBG2 or SLC27A2 or ACSL1 or ACSL6 or ACSL5 or MEIKIN. Closed in the default model.
- AMP + hexacosenoyl-CoA + PPi -> ATP + CoA + ximenic acid in the endoplasmic reticulum. MAR02980 (EC 6.2.1.3), encoded by ACSL4 or ACSBG1 or ACSL3 or ACSBG2 or SLC27A2 or ACSL1 or ACSL6 or ACSL5 or MEIKIN. Closed in the default model.
- AMP + linolenoyl-CoA + PPi -> ATP + CoA + linolenate in the endoplasmic reticulum. MAR02981 (EC 6.2.1.3), encoded by ACSL4 or ACSBG1 or ACSL3 or ACSBG2 or SLC27A2 or ACSL1 or ACSL6 or ACSL5 or MEIKIN. Closed in the default model.
- (6Z,9Z,12Z,15Z)-octadecatetraenoyl-CoA + AMP + PPi <-> ATP + CoA + stearidonic acid in the endoplasmic reticulum. MAR02982 (EC 6.2.1.3), encoded by ACSL4 or ACSBG1 or ACSL3 or ACSBG2 or SLC27A2 or ACSL1 or ACSL6 or ACSL5 or MEIKIN.
- (8Z,11Z,14Z,17Z)-eicosatetraenoyl-CoA + AMP + PPi -> ATP + CoA + omega-3-arachidonic acid in the endoplasmic reticulum. MAR02983 (EC 6.2.1.3), encoded by ACSL4 or ACSBG1 or ACSL3 or ACSBG2 or SLC27A2 or ACSL1 or ACSL6 or ACSL5 or MEIKIN. Closed in the default model.
- (5Z,8Z,11Z,14Z,17Z)-eicosapentaenoyl-CoA + AMP + PPi <-> ATP + CoA + EPA in the endoplasmic reticulum. MAR02984 (EC 6.2.1.3), encoded by ACSL4 or ACSBG1 or ACSL3 or ACSBG2 or SLC27A2 or ACSL1 or ACSL6 or ACSL5 or MEIKIN. PMID 10479480, 9784915, 10479480, 9784915.
- (7Z,10Z,13Z,16Z,19Z)-docosapentaenoyl-CoA + AMP + PPi -> ATP + CoA + DPA in the endoplasmic reticulum. MAR02985 (EC 6.2.1.3), encoded by ACSL4 or ACSBG1 or ACSL3 or ACSBG2 or SLC27A2 or ACSL1 or ACSL6 or ACSL5 or MEIKIN. Closed in the default model.
- (9Z,12Z,15Z,18Z,21Z)-TPA + ATP + CoA -> (9Z,12Z,15Z,18Z,21Z)-tetracosapentaenoyl-CoA + AMP + PPi in the endoplasmic reticulum. MAR02986 (EC 6.2.1.3), encoded by ACSL4 or ACSBG1 or ACSL3 or ACSBG2 or SLC27A2 or ACSL1 or ACSL6 or ACSL5 or MEIKIN. Closed in the default model.
- (6Z,9Z,12Z,15Z,18Z,21Z)-THA + ATP + CoA -> (6Z,9Z,12Z,15Z,18Z,21Z)-tetracosahexaenoyl-CoA + AMP + PPi in the endoplasmic reticulum. MAR02987 (EC 6.2.1.3), encoded by ACSL4 or ACSBG1 or ACSL3 or ACSBG2 or SLC27A2 or ACSL1 or ACSL6 or ACSL5 or MEIKIN. PMID 9784915, 9784915. Closed in the default model.
- (4Z,7Z,10Z,13Z,16Z,19Z)-docosahexaenoyl-CoA + AMP + PPi -> ATP + CoA + DHA in the endoplasmic reticulum. MAR02988 (EC 6.2.1.3), encoded by ACSL4 or ACSBG1 or ACSL3 or ACSBG2 or SLC27A2 or ACSL1 or ACSL6 or ACSL5 or MEIKIN. Closed in the default model.
- (11Z,14Z,17Z)-eicosatrienoic acid + ATP + CoA -> (11Z,14Z,17Z)-eicosatrienoyl-CoA + AMP + PPi in the endoplasmic reticulum. MAR02989 (EC 6.2.1.3), encoded by ACSL4 or ACSBG1 or ACSL3 or ACSBG2 or SLC27A2 or ACSL1 or ACSL6 or ACSL5 or MEIKIN. Closed in the default model.
- 13,16,19-docosatrienoic acid + ATP + CoA -> 13,16,19-docosatrienoyl-CoA + AMP + PPi in the endoplasmic reticulum. MAR02990 (EC 6.2.1.3), encoded by ACSL4 or ACSBG1 or ACSL3 or ACSBG2 or SLC27A2 or ACSL1 or ACSL6 or ACSL5 or MEIKIN. Closed in the default model.
- AMP + linoleoyl-CoA + PPi -> ATP + CoA + linoleate in the endoplasmic reticulum. MAR02991 (EC 6.2.1.3), encoded by ACSL4 or ACSBG1 or ACSL3 or ACSBG2 or SLC27A2 or ACSL1 or ACSL6 or ACSL5 or MEIKIN. PMID 8584017. Closed in the default model.
- AMP + gamma-linolenoyl-CoA + PPi -> ATP + CoA + gamma-linolenate in the endoplasmic reticulum. MAR02992 (EC 6.2.1.3), encoded by ACSL4 or ACSBG1 or ACSL3 or ACSBG2 or SLC27A2 or ACSL1 or ACSL6 or ACSL5 or MEIKIN. PMID 8584017. Closed in the default model.
- AMP + dihomo-gamma-linolenoyl-CoA + PPi <-> ATP + CoA + dihomo-gamma-linolenate in the endoplasmic reticulum. MAR02994 (EC 6.2.1.3), encoded by ACSL4 or ACSBG1 or ACSL3 or ACSBG2 or SLC27A2 or ACSL1 or ACSL6 or ACSL5 or MEIKIN.
- AMP + arachidonyl-CoA + PPi -> arachidonate + ATP + CoA in the endoplasmic reticulum. MAR02996 (EC 6.2.1.3), encoded by ACSL4 or ACSBG1 or ACSL3 or ACSBG2 or SLC27A2 or ACSL1 or ACSL6 or ACSL5 or MEIKIN. PMID 8584017, 12525535, 11889465. Closed in the default model.
- (7Z,10Z,13Z,16Z)-docosatetraenoyl-CoA + AMP + PPi -> adrenic acid + ATP + CoA in the endoplasmic reticulum. MAR02998 (EC 6.2.1.3), encoded by ACSL4 or ACSBG1 or ACSL3 or ACSBG2 or SLC27A2 or ACSL1 or ACSL6 or ACSL5 or MEIKIN. Closed in the default model.
- (9Z,12Z,15Z,18Z)-TTA + ATP + CoA -> (9Z,12Z,15Z,18Z)-tetracosatetraenoyl-CoA + AMP + PPi in the endoplasmic reticulum. MAR02999 (EC 6.2.1.3), encoded by ACSL4 or ACSBG1 or ACSL3 or ACSBG2 or SLC27A2 or ACSL1 or ACSL6 or ACSL5 or MEIKIN. Closed in the default model.
- (6Z,9Z,12Z,15Z,18Z)-TPA + ATP + CoA -> (6Z,9Z,12Z,15Z,18Z)-tetracosapentaenoyl-CoA + AMP + PPi in the endoplasmic reticulum. MAR03000 (EC 6.2.1.3), encoded by ACSL4 or ACSBG1 or ACSL3 or ACSBG2 or SLC27A2 or ACSL1 or ACSL6 or ACSL5 or MEIKIN. PMID 10479480, 9784915, 10479480, 9784915. Closed in the default model.
- (4Z,7Z,10Z,13Z,16Z)-DPA + ATP + CoA -> (4Z,7Z,10Z,13Z,16Z)-docosapentaenoyl-CoA + AMP + PPi in the endoplasmic reticulum. MAR03001 (EC 6.2.1.3), encoded by ACSL4 or ACSBG1 or ACSL3 or ACSBG2 or SLC27A2 or ACSL1 or ACSL6 or ACSL5 or MEIKIN. Closed in the default model.
- (11Z,14Z)-eicosadienoic acid + ATP + CoA -> (11Z,14Z)-eicosadienoyl-CoA + AMP + PPi in the endoplasmic reticulum. MAR03002 (EC 6.2.1.3), encoded by ACSL4 or ACSBG1 or ACSL3 or ACSBG2 or SLC27A2 or ACSL1 or ACSL6 or ACSL5 or MEIKIN. Closed in the default model.
- (13Z,16Z)-docosadienoic acid + ATP + CoA -> (13Z,16Z)-docosadienoyl-CoA + AMP + PPi in the endoplasmic reticulum. MAR03003 (EC 6.2.1.3), encoded by ACSL4 or ACSBG1 or ACSL3 or ACSBG2 or SLC27A2 or ACSL1 or ACSL6 or ACSL5 or MEIKIN. Closed in the default model.

Genes: ACSL4, ACSBG1, ACSL3, ACSBG2, SLC27A2, ACSL1, ACSL6, ACSL5, MEIKIN, ACOT2, ACOT4

Subsystem: Fatty acid activation (endoplasmic reticular)